One subsystem of 1622.0 (lanl/friendlyNets), a genome-scale metabolic model of Ligilactobacillus murinus: 11 reactions and 6 genes.
The model file names no subsystems; reactions are grouped by the subsystem or pathway that their identifiers have in BiGG, VMH, KEGG or MetaCyc, so a group may be only a fragment of its pathway.

1. ATP:L-glutamate 5-phosphotransferase, EC 2.7.2.11
   ATP + L-Glutamate → L-Glutamyl 5-phosphate + ADP  (cytosol)
   Genes: QIA89476.1

2. L-glutamate-5-semialdehyde:NADP+ 5-oxidoreductase (phosphorylating), EC 1.2.1.41
   NADPH + H+ + L-Glutamyl 5-phosphate → L-Glutamate5-semialdehyde + NADP + Phosphate  (cytosol)
   Genes: QIA89477.1

3. L-glutamate 5-semialdehyde dehydratase (spontaneous)
   L-Glutamate5-semialdehyde → H2O + H+ + 1-Pyrroline-5-carboxylate  (cytosol)

4. L-Proline:NADP+ 5-oxidoreductase, EC 1.5.1.2
   NADP + L-Proline ⇌ 1-Pyrroline-5-carboxylate + NADPH + 2 H+  (cytosol)
   Genes: QIA89590.1

5. L-Proline:NAD+ 5-oxidoreductase, EC 1.5.1.2
   NAD + L-Proline ⇌ NADH + 2 H+ + 1-Pyrroline-5-carboxylate  (cytosol)
   Genes: QIA89590.1

6. L-Ornithine:2-oxo-acid aminotransferase, EC 2.6.1.13
   L-Glutamate + L-Glutamate5-semialdehyde → 2-Oxoglutarate + Ornithine  (cytosol)

7. L-ornithine carboxy-lyase (putrescine-forming), EC 4.1.1.17
   Ornithine + H+ → Putrescine + CO2  (cytosol)
   Genes: QIA88773.1

8. N2-Acetyl-L-ornithine amidohydrolase, EC 3.5.1.14, 3.5.1.16
   N-Acetylornithine + H2O ⇌ Acetate + Ornithine  (cytosol)
   Genes: QIA90659.1

9. N-acetyl-L-citrulline amidohydrolase, EC 3.5.1.16
   N-Acetyl-L-citrulline + H2O ⇌ Acetate + Citrulline  (cytosol)
   Genes: QIA90659.1

10. Carbamoyl-phosphate:L-ornithine carbamoyltransferase, EC 2.1.3.3
   Ornithine + Carbamoylphosphate → Phosphate + H+ + Citrulline  (cytosol)

11. Acetyl-CoA:L-glutamate N-acetyltransferase, EC 2.3.1.1
   Acetyl-CoA + L-Glutamate → CoA + N-Acetyl-L-glutamate + H+  (cytosol)
   Genes: QIA90147.1

Genes: QIA89476.1, QIA90147.1, QIA88773.1, QIA89590.1, QIA90659.1, QIA89477.1

Subsystem: Arginine and proline metabolism